Butanoate metabolism in Bacillus cereus NC7401
Subsystem of Path2Models BMID000000140263, a genome-scale metabolic model of Bacillus cereus NC7401. It holds 31 reactions and 55 genes.
The model assigns no subsystems; reactions are grouped by the KEGG pathway of their KEGG reaction, so a group may be only a fragment of its pathway. Arrows are two-way because the pipeline did not curate directions.

reaction | equation | compartment | EC | gene rule | PMID
(S)-3-Hydroxybutanoyl-CoA hydro-lyase | H2O + crotonoyl-CoA(4-) ⇌ (S)-3-hydroxybutanoyl-CoA(4-) | intracellular | 4.2.1.-, 4.2.1.116, 4.2.1.17, 4.2.1.55 | BCN_4427 or MetaCyc_GJ71_997_MONOMER or MetaCyc_GJ71_2385_MONOMER or MetaCyc_GJ71_2531_MONOMER or MetaCyc_GJ71_4536_MONOMER or MetaCyc_GJ71_5039_MONOMER | -
(S)-3-Hydroxybutanoyl-CoA:NAD+ oxidoreductase | H(+) + NADH(2-) + acetoacetyl-CoA(4-) ⇌ (S)-3-hydroxybutanoyl-CoA(4-) + NAD(+) | intracellular | 1.1.1.157, 1.1.1.211, 1.1.1.35 | BCN_4905 or BCN_5273 | -
(S)-3-Hydroxybutanoyl-CoA:NADP+ oxidoreductase | H(+) + acetoacetyl-CoA(4-) + NADPH ⇌ (S)-3-hydroxybutanoyl-CoA(4-) + NADP(+) | intracellular | 1.1.1.157, 1.1.1.35 | BCN_5273 or BCN_4905 | -
Succinate-semialdehyde:NADP+ oxidoreductase | 2 H(+) + succinate(2-) + NADPH ⇌ 4-oxobutanoate + H2O + NADP(+) | intracellular | 1.2.1.16, 1.2.1.79 | BCN_0324 or MetaCyc_GJ71_390_MONOMER | -
(R)-3-Hydroxybutanoyl-CoA:NADP+ oxidoreductase | H(+) + acetoacetyl-CoA(4-) + NADPH ⇌ (R)-3-hydroxybutanoyl-CoA(4-) + NADP(+) | intracellular | 1.1.1.36 | BCN_1290 | -
R04254 | CoA + poly(3-hydroxybutyrate) ⇌ (R)-3-hydroxybutanoyl-CoA(4-) | intracellular | 2.3.1.- | BCN_1291 | -
(3R)-3-Hydroxybutanoyl-CoA hydro-lyase | H2O + crotonoyl-CoA(4-) ⇌ (R)-3-hydroxybutanoyl-CoA(4-) | intracellular | 1.1.1.36, 4.2.1.55 | - | -
R03545 | H(+) + butanal + NADPH ⇌ butan-1-ol + NADP(+) | intracellular | 1.1.1.- | - | -
R03544 | H(+) + NADH(2-) + butanal ⇌ butan-1-ol + NAD(+) | intracellular | 1.1.1.- | MetaCyc_GJ71_3658_MONOMER | -
(R)-3-Hydroxybutanoate:NAD+ oxidoreductase | (R)-3-hydroxybutanoate + NAD(+) ⇌ H(+) + NADH(2-) + acetoacetate | intracellular | 1.1.1.30 | BCN_3938 | -
(S)-3-hydroxy-3-methylglutaryl-CoA acetoacetate-lyase (acetyl-CoA-forming) | acetoacetate + acetyl-CoA(4-) ⇌ (3S)-3-hydroxy-3-methylglutaryl-CoA(5-) | intracellular | 4.1.3.4 | BCN_2423 | -
Succinate-semialdehyde:NAD+ oxidoreductase | 2 H(+) + NADH(2-) + succinate(2-) ⇌ 4-oxobutanoate + H2O + NAD(+) | intracellular | 1.2.1.16, 1.2.1.24 | BCN_0324 | -
butanal:NAD+ oxidoreductase (CoA-acylating) | H(+) + NADH(2-) + butanoyl-CoA ⇌ butanal + CoA + NAD(+) | intracellular | 1.2.1.10, 1.2.1.57 | BCN_4281 | -
4-Hydroxybutanoate:NAD+ oxidoreductase | H(+) + NADH(2-) + 4-oxobutanoate ⇌ 4-hydroxybutyrate + NAD(+) | intracellular | 1.1.1.61 | MetaCyc_GJ71_2257_MONOMER | -
acetyl-CoA: 4-hydroxybutanoate CoA transferase | acetyl-CoA(4-) + 4-hydroxybutyrate ⇌ 4-hydroxybutyryl-CoA(4-) + acetate | intracellular | 2.8.3.- | - | -
4-hydroxybutanoyl-CoA hydro-lyase | H2O + vinylacetyl-CoA(4-) ⇌ 4-hydroxybutyryl-CoA(4-) | intracellular | 4.2.1.120 | - | -
Butanoyl-CoA:acetate CoA-transferase | acetyl-CoA(4-) + butyrate ⇌ butanoyl-CoA + acetate | intracellular | 2.8.3.8 | BCN_2223 or MetaCyc_GJ71_2332_MONOMER | -
butanoyl-CoA:phosphate butanoyltransferase | CoA + butanoyl phosphate(2-) ⇌ butanoyl-CoA + phosphate | intracellular | 2.3.1.19 | BCN_4079 or MetaCyc_GJ71_4186_MONOMER | -
Butanoate:CoA ligase (AMP-forming) | diphosphate(3-) + AMP + butanoyl-CoA ⇌ CoA + ATP + butyrate | intracellular | 6.2.1.2, 6.2.1.30 | BCN_2223 | -
ATP:butanoate 1-phosphotransferase | ATP + butyrate ⇌ butanoyl phosphate(2-) + ADP | intracellular | 2.7.2.7 | BCN_4077 or MetaCyc_GJ71_4184_MONOMER | -
4-aminobutanoate:2-oxoglutarate aminotransferase | 4-oxobutanoate + L-glutamate ⇌ 4-aminobutanoate + 2-oxoglutarate | intracellular | 2.6.1.19 | BCN_0322 or MetaCyc_GJ71_388_MONOMER | -
4-aminobutyrate transaminase (pyruvate dependent) | 4-oxobutanoate + L-alanine zwitterion ⇌ 4-aminobutanoate + pyruvate | intracellular | 2.6.1.-, 2.6.1.96 | BCN_0322 | -
L-glutamate 1-carboxy-lyase (4-aminobutanoate-forming) | H(+) + L-glutamate ⇌ CO(2) + 4-aminobutanoate | intracellular | 4.1.1.15, 4.1.1.19 | MetaCyc_GJ71_1633_MONOMER | -
pyruvate:pyruvate acetaldehydetransferase (decarboxylating) | H(+) + 2 pyruvate ⇌ CO(2) + 2-acetyllactate | intracellular | 2.2.1.6, 4.1.3.18 | BCN_0332 or BCN_0865 or BCN_1375 or BCN_1376 or BCN_1778 or MetaCyc_GJ71_398_MONOMER or MetaCyc_GJ71_972_MONOMER or MetaCyc_GJ71_1484_MONOMER | -
2-Acetolactate carboxy-lyase | H(+) + 2-acetyllactate ⇌ CO(2) + (R)-acetoin | intracellular | 4.1.1.5 | BCN_0866 or MetaCyc_GJ71_973_MONOMER | -
pyruvate:ferredoxin 2-oxidoreductase (CoA-acetylating) | H(+) + CO(2) + reduced ferredoxin + acetyl-CoA(4-) ⇌ CoA + oxidized ferredoxin + pyruvate | intracellular | 1.2.7.-, 1.2.7.1 | BCN_0486 or BCN_2632 or BCN_2633 or BCN_2634 or BCN_2635 or BCN_3870 or BCN_3871 or BCN_3872 or BCN_3873 or BCN_4076 or MetaCyc_GJ71_3708_MONOMER or MetaCyc_GJ71_3709_MONOMER | -
Acetyl-CoA:formate C-acetyltransferase | CoA + pyruvate ⇌ acetyl-CoA(4-) + formate | intracellular | 1.97.1.4, 2.3.1.54 | BCN_0486 or BCN_2632 or BCN_2633 or BCN_2634 or BCN_2635 or BCN_3870 or BCN_3871 or BCN_3872 or BCN_3873 or BCN_4076 or MetaCyc_GJ71_552_MONOMER | -
Acetyl-CoA:acetyl-CoA C-acetyltransferase | CoA + acetoacetyl-CoA(4-) ⇌ 2 acetyl-CoA(4-) | intracellular | 2.3.1.16, 2.3.1.9 | BCN_3441 or BCN_3930 or BCN_5274 | -
Succinate:ubiquinone oxidoreductase | succinate(2-) + Ubiquinone ⇌ Ubiquinol + fumarate(2-) | intracellular | 1.3.5.1 | BCN_4419 or BCN_4420 or BCN_4421 | -
Maleate cis-trans-isomerase | fumarate(2-) ⇌ maleate(2-) | intracellular | 5.2.1.1 | - | -
Vinylacetyl-CoA delta3-delta2-isomerase | crotonoyl-CoA(4-) ⇌ vinylacetyl-CoA(4-) | intracellular | 5.3.3.3 | - | -

Genes: BCN_4905, BCN_5273, BCN_4427, MetaCyc_GJ71_997_MONOMER, MetaCyc_GJ71_2385_MONOMER, MetaCyc_GJ71_2531_MONOMER, MetaCyc_GJ71_4536_MONOMER, MetaCyc_GJ71_5039_MONOMER, BCN_3441, BCN_3930, BCN_5274, BCN_2423, BCN_3938, BCN_0324, MetaCyc_GJ71_390_MONOMER, BCN_0322, MetaCyc_GJ71_388_MONOMER, BCN_0332, BCN_0865, BCN_1375, BCN_1376, BCN_1778, MetaCyc_GJ71_398_MONOMER, MetaCyc_GJ71_972_MONOMER, MetaCyc_GJ71_1484_MONOMER, BCN_0486, BCN_2632, BCN_2633, BCN_2634, BCN_2635, BCN_3870, BCN_3871, BCN_3872, BCN_3873, BCN_4076, MetaCyc_GJ71_552_MONOMER, BCN_1290, BCN_1291, BCN_4079, MetaCyc_GJ71_4186_MONOMER, BCN_4281, BCN_2223, MetaCyc_GJ71_2332_MONOMER, BCN_4077, MetaCyc_GJ71_4184_MONOMER, BCN_0866, MetaCyc_GJ71_973_MONOMER, MetaCyc_GJ71_3708_MONOMER, MetaCyc_GJ71_3709_MONOMER, BCN_4419, BCN_4420, BCN_4421, MetaCyc_GJ71_2257_MONOMER, MetaCyc_GJ71_3658_MONOMER, MetaCyc_GJ71_1633_MONOMER